CoA synthesis in Streptococcus agalactiae GB00933
Subsystem of AGORA2 Streptococcus agalactiae GB00933, a genome-scale metabolic model of Streptococcus agalactiae GB00933, version 2.01. It holds 10 reactions and 11 genes.

reaction | equation | compartment | EC | gene rule | PMID
2DHPL: 2 dehydropantoate formaldehyde lyase 3 methyl 2 oxobutanoate forming | 2-Dehydropantoate <=> 3-methyl-2-oxobutanoate + formaldehyde | cytosol | - | SAG0364_RS114975 | -
ACPS1: acyl-carrier protein synthase | apoprotein + CoA => acyl carrier protein + H+ + adenosine 3,5-bismonophosphate(4-) | cytosol | 2.7.8.7 | SAG0364_RS117835 or (SAG0364_RS117910 or WP_000448257.1) | -
DPR: 2-dehydropantoate 2-reductase | 2-Dehydropantoate + H+ + NADPH => NADP+ + (R)-Pantoate | cytosol | 1.1.1.169 | 1154955.3.1157.peg | -
PNTK: Pantothenate Kinase | ATP + (R)-Pantothenate => D-4-Phosphopantothenate + ADP + H+ | cytosol | 2.7.1.33 | 1154955.3.848_7.peg | -
PPNCL3: Phosphopantothenate-Cysteine Ligase | D-4-Phosphopantothenate + ATP + L-cysteine => N-((R)-4-Phosphopantothenoyl)-L-cysteine + AMP + H+ + Diphosphate | cytosol | 6.3.2.-, 6.3.2.5 | SAG0364_RS116625 | -
PPCDC: Phosphopantothenoylcysteine Decarboxylase | N-((R)-4-Phosphopantothenoyl)-L-cysteine + H+ => CO2 + Pantetheine 4-phosphate | cytosol | 4.1.1.36 | 1154955.3.755.peg | -
PTPAT: Phosphopantetheine Adenylyltransferase (Ec 2.7.7.3) | ATP + H+ + Pantetheine 4-phosphate => Dephospho-CoA + Diphosphate | cytosol | - | 1154955.3.1758_15.peg | -
DPCOAK: Dephospho Coenzyme A Kinase | ATP + Dephospho-CoA => ADP + CoA + H+ | cytosol | 2.7.1.24 | 1154955.3.90_12.peg | -
r0578: ATP:Pantothenate 4-Phosphotransferase | ATP + pantetheine <=> ADP + H+ + Pantetheine 4-phosphate | cytosol | 2.7.1.33 | 1154955.3.848_7.peg | -
r0671: (R)-4-Phosphopantothenate:L-Cysteine Ligase Ec:6.3.2.5 | D-4-Phosphopantothenate + CTP + L-cysteine => N-((R)-4-Phosphopantothenoyl)-L-cysteine + CMP + H+ + Diphosphate | cytosol | 6.3.2.5 | 1154955.3.756.peg | -

Genes: SAG0364_RS114975, SAG0364_RS117835, SAG0364_RS117910, WP_000448257.1, 1154955.3.90_12.peg, 1154955.3.1157.peg, 1154955.3.848_7.peg, 1154955.3.755.peg, SAG0364_RS116625, 1154955.3.1758_15.peg, 1154955.3.756.peg